One subsystem of Path2Models BMID000000142481, a genome-scale metabolic model of Listeria monocytogenes N53-1: 10 reactions and 11 genes.
The model assigns no subsystems; reactions are grouped by the KEGG pathway of their KEGG reaction, so a group may be only a fragment of its pathway. Arrows are two-way because the pipeline did not curate directions.

1. 1-(5-phospho-D-ribosyl)-ATP:diphosphate phospho-alpha-D-ribosyl-transferase, EC 2.4.2.17
   ATP + 5-phosphoribosyl diphosphate <=> diphosphate(3-) + 1-(5-phospho-D-ribosyl)-ATP  (intracellular)
   Genes: BN419_0663 or BN419_0664

2. Phosphoribosyl-ATP pyrophosphohydrolase, EC 3.6.1.31
   H(+) + diphosphate(3-) + 1-(5-phosphoribosyl)-5'-AMP <=> 1-(5-phospho-D-ribosyl)-ATP + H2O  (intracellular)
   Genes: BN419_0652

3. 5-Amino-2-oxopentanoate:2-oxoglutarate aminotransferase, EC 2.6.1.9
   3-(imidazol-4-yl)-2-oxopropyl phosphate(2-) + L-glutamate <=> L-histidinol phosphate(1-) + 2-oxoglutarate  (intracellular)
   Genes: BN419_2313

4. L-Histidinol-phosphate phosphohydrolase, EC 3.1.3.15
   L-histidinol(1+) + phosphate <=> L-histidinol phosphate(1-) + H2O  (intracellular)
   Genes: BN419_0665

5. D-erythro-1-(Imidazol-4-yl)glycerol 3-phosphate hydro-lyase, EC 4.2.1.19
   3-(imidazol-4-yl)-2-oxopropyl phosphate(2-) + H2O <=> D-erythro-1-(imidazol-4-yl)glycerol 3-phosphate(2-)  (intracellular)
   Genes: BN419_0660

6. R04558, EC 2.4.2.-, 4.1.3.-
   H(+) + D-erythro-1-(imidazol-4-yl)glycerol 3-phosphate(2-) + 5-amino-1-(5-phospho-D-ribosyl)imidazole-4-carboxamide(2-) + L-glutamate <=> 5-[(5-phospho-1-deoxy-D-ribulos-1-ylimino)methylamino]-1-(5-phospho-D-ribosyl)imidazole-4-carboxamide + L-glutamine zwitterion  (intracellular)
   Genes: BN419_0654 or BN419_0658

7. N-(5'-Phospho-D-ribosylformimino)-5-amino-1- (5''-phospho-D-ribosyl)-4-imidazolecarboxamide ketol-isomerase, EC 5.3.1.16
   1-(5-phospho-D-ribosyl)-5-[(5-phospho-D-ribosylamino)methylideneamino]imidazole-4-carboxamide(4-) <=> 5-[(5-phospho-1-deoxy-D-ribulos-1-ylimino)methylamino]-1-(5-phospho-D-ribosyl)imidazole-4-carboxamide  (intracellular)
   Genes: BN419_0656

8. 1-(5-phospho-D-ribosyl)-AMP 1,6-hydrolase, EC 3.5.4.19
   1-(5-phospho-D-ribosyl)-5-[(5-phospho-D-ribosylamino)methylideneamino]imidazole-4-carboxamide(4-) <=> 1-(5-phosphoribosyl)-5'-AMP + H2O  (intracellular)
   Genes: BN419_0653

9. L-histidinal:NAD+ oxidoreductase, EC 1.1.1.23
   H2O + L-histidinal + NAD(+) <=> 2 H(+) + NADH(2-) + L-histidine zwitterion  (intracellular)
   Genes: BN419_0661

10. L-Histidinol:NAD+ oxidoreductase, EC 1.1.1.23
   H(+) + NADH(2-) + L-histidinal <=> L-histidinol(1+) + NAD(+)  (intracellular)
   Genes: BN419_0661

Subsystem: Histidine metabolism